One subsystem of Model Exported from COBRA Toolbox (hongzhonglu/yeast_GEM_multi_omics_analysis), a genome-scale metabolic model of Saccharomyces cerevisiae S288C: 9 reactions and 9 genes.

- H+ + indole-3-pyruvate => carbon dioxide + indol-3-ylacetaldehyde in the cytoplasm. indole-3-pyruvate decarboxylase, encoded by PDC6 or PDC1 or PDC5.
- H2O + indol-3-ylacetaldehyde + NADP(+) => 2 H+ + indole-3-acetate + NADPH in the cytoplasm. aldehyde dehydrogenase (indole-3-acetaldehyde, NADP), encoded by ALD6.
- L-tryptophan + oxygen => N-formyl-L-kynurenine in the cytoplasm. L-tryptophan:oxygen 2,3-oxidoreductase (decyclizing), encoded by BNA2.
- H2O + N-formyl-L-kynurenine => formate + H+ + L-kynurenine in the cytoplasm. N-formyl-L-kynurenine amidohydrolase, encoded by BNA7.
- H+ + L-kynurenine + NADPH + oxygen => 3-hydroxy-L-kynurenine + H2O + NADP(+) in the cytoplasm. kynurenine 3-monooxygenase, encoded by BNA4.
- 3-hydroxy-L-kynurenine + H2O => 3-hydroxyanthranilate + H+ + L-alanine in the cytoplasm. 3-hydroxy-L-kynurenine hydrolase, encoded by BNA5. model.S(601,40) curated (PR #222)
- 3-hydroxyanthranilate + oxygen => 2-amino-3-carboxymuconate-6-semialdehyde in the cytoplasm. 3-hydroxyanthranilate 3,4-dioxygenase, encoded by BNA1. KEGG ID curated (PR #220) | model.S(601,42) curated (PR #222)
- 2-amino-3-carboxymuconate-6-semialdehyde => H+ + H2O + quinolinate in the cytoplasm. spontaneous 2-amino-3-carboxymuconate-6-semialdehyde to quinolinate, no gene assigned. model.S(601,849) curated (PR #222)
- 2 H+ + NADPH + kynurenic acid => H2O + NADP(+) + quinaldic acid in the cytoplasm. spontaneous kynurenic acid to quinaldic acid, no gene assigned. MetaNetX ID curated (PR #220) | KEGG ID curated (PR #220) | model.S(951,848) curated (PR #222) | model.S(955,848) curated (PR #222) | model.S(610,848) curated (PR #222) | model.S(601,848) curated (PR #222)

Subsystem: Tryptophan metabolism